SRR9220580.asm1 (Gibbons-Lab/2021_microbiome_course_data): Energy Production and Conversion
Organism: an organism or community that the file does not name
11 reactions and 9 genes.
The model file names no subsystems; reactions are grouped by the subsystem or pathway that their identifiers have in BiGG, VMH, KEGG or MetaCyc, so a group may be only a fragment of its pathway.

reaction | equation | compartment | EC | gene rule | PMID
Salicin 6-phosphate glucohydrolase | H2O + Salicin 6-phosphate <-> 2-(Hydroxymethyl)phenol + Beta D glucose 6 phosphate | cytosol | - | k141_21_3 | -
Acylphosphatase (2) | Acetyl phosphate + H2O -> Acetate + H+ + Phosphate | cytosol | - | k141_720_213 | -
Acetyl-CoA synthetase | Acetate + ATP + CoA -> Acetyl-CoA + AMP + Diphosphate | cytosol | - | k141_372_231 | -
Isocitrate:NADP+ oxidoreductase (decarboxylating) | Isocitrate + NADP+ <-> H+ + NADPH + Oxalosuccinate | cytosol | - | k141_720_60 | -
Oxalosuccinate carboxy-lyase (2-oxoglutarate-forming) | H+ + Oxalosuccinate -> 2-Oxoglutarate + CO2 | cytosol | - | k141_720_60 | -
Lactate-quinone oxidoreductase | L-Lactate + Menaquinone 7 -> Menaquinol 7 + Pyruvate | cytosol | - | k141_639_70 | -
Pyruvate:menaquinone oxidoreductase | H2O + Menaquinone 7 + Pyruvate -> Acetate + CO2 + Menaquinol 7 | cytosol | - | k141_720_309 | -
Malate dehydrogenase (menaquinone 7 as acceptor) | L-Malate + Menaquinone 7 -> Menaquinol 7 + Oxaloacetate | cytosol | - | k141_639_70 | -
Phosphofructokinase (s7p) | ATP + Sedoheptulose 7-phosphate -> ADP + Sedoheptulose 1,7-bisphosphate + H+ | cytosol | - | k141_576_66 | -
Glyceraldehyde-3-phosphate dehydrogenase | Glyceraldehyde 3-phosphate + NAD+ + Phosphate -> 3-Phospho-D-glyceroyl phosphate + NADH + H+ | cytosol | - | k141_26_169 | -
Glyceraldehyde-3-phosphate dehydrogenase (NADP) | 3-Phospho-D-glyceroyl phosphate + NADPH + H+ -> Glyceraldehyde 3-phosphate + NADP+ + Phosphate | cytosol | - | k141_21_28 | -